A KEGG organism pathway
Organism: Listeria monocytogenes CLIP 80459 (serotype 4b) (Prokaryotes > Bacteria > Bacilli > Listeria)
Derived from the reference map by orthology, which does not show that the pathway is active here.

Reaction sequence 1:
Step 1: L-Serine => O-Acetyl-L-serine. L-Serine + Acetyl-CoA <=> O-Acetyl-L-serine + CoA (R00586, EC 2.3.1.30). Catalysed by serine O-acetyltransferase: cysE (Lm4b_00258).
Step 2: O-Acetyl-L-serine + Hydrogen sulfide => L-Cysteine. O-Acetyl-L-serine + Hydrogen sulfide <=> L-Cysteine + Acetate (R00897, EC 2.5.1.47). Catalysed by cysteine synthase: cysK (Lm4b_00221).

Further reactions:
3'-Phosphoadenylyl sulfate => Adenylyl sulfate. 3'-Phosphoadenylyl sulfate + H2O <=> Adenylyl sulfate + Orthophosphate (R00508, EC 3.1.3.7). Catalysed by bifunctional oligoribonuclease and PAP phosphatase NrnA: Lm4b_01586.
O-Succinyl-L-homoserine + Hydrogen sulfide => Succinate + L-Homocysteine. O-Succinyl-L-homoserine + Hydrogen sulfide <=> L-Homocysteine + Succinate (R01288, EC 2.5.1.48). Catalysed by cystathionine gamma-synthase: Lm4b_01693.
L-Homoserine => O-Succinyl-L-homoserine. Succinyl-CoA + L-Homoserine <=> CoA + O-Succinyl-L-homoserine (R01777, EC 2.3.1.46). Catalysed by homoserine O-acetyltransferase/O-succinyltransferase: Lm4b_00620.
Alkanesulfonate => Sulfite. Alkanesulfonate + Reduced FMN + Oxygen <=> Aldehyde + FMN + Sulfite + H2O (R07210, EC 1.14.14.5). Catalysed by FMN reductase: Lm4b_02315.
Methanesulfonic acid => Sulfite. Methanesulfonic acid + Reduced FMN + Oxygen <=> FMN + Sulfite + H2O + Formaldehyde (R10206, EC 1.14.14.34, 1.14.14.5). Catalysed by FMN reductase: Lm4b_02315.

This pathway is Sulfur metabolism - Listeria monocytogenes CLIP 80459 (serotype 4b).
KEGG pathway lmc00920
Class: Metabolism > Energy metabolism

Sulfur is an essential element for life and the metabolism of organic sulfur compounds plays an important role in the global sulfur cycle. Sulfur occurs in various oxidation states ranging from +6 in sulfate to -2 in sulfide (H2S). Sulfate reduction can occur in both an energy consuming assimilatory pathway and an energy producing dissimilatory pathway. The assimilatory pathway, which is found in a wide range of organisms, produces reduced sulfur compounds for the biosynthesis of S-containing amino acids and does not lead to direct excretion of sulfide. In the dissimilatory pathway, which is restricted to obligatory anaerobic bacterial and archaeal lineages, sulfate (or sulfur) is the terminal electron acceptor of the respiratory chain producing large quantities of inorganic sulfide. Both pathways start from the activation of sulfate by reaction with ATP to form adenylyl sulfate (APS). In the assimilatory pathway APS is converted to 3'-phosphoadenylyl sulfate (PAPS) and then reduced to sulfite, and sulfite is further reduced to sulfide by the assimilatory sulfite reductase. In the dissimilatory pathway APS is directly reduced to sulfite, and sulfite is further reduced to sulfide by the dissimilatory sulfite reductase. The capacity for oxidation of sulfur is quite widespread among bacteria and archaea, comprising phototrophs and chemolithoautotrophs. The SOX (sulfur-oxidation) system is a well-known sulfur oxidation pathway and is found in both photosynthetic and non-photosynthetic sulfur-oxidizing bacteria. Green sulfur bacteria and purple sulfur bacteria carry out anoxygenic photosynthesis with reduced sulfur compounds such as sulfide and elemental sulfur, as well as thiosulfate (in some species with the SOX system), as the electron donor for photoautotrophic growth. In some chemolithoautotrophic sulfur oxidizers (such as Thiobacillus denitrificans), it has been suggested that dissimilatory sulfur reduction enzymes operate in the reverse direction, forming a sulfur oxidation pathway from sulfite to APS and then to sulfate.

Modules complete in this genome:
Cysteine biosynthesis, serine => cysteine (M00021)
